One subsystem of Path2Models BMID000000140832, a genome-scale metabolic model of Dinoroseobacter shibae (strain DFL 12): 8 reactions and 13 genes.
The model assigns no subsystems; reactions are grouped by the KEGG pathway of their KEGG reaction, so a group may be only a fragment of its pathway. Arrows are two-way because the pipeline did not curate directions.

reaction | equation | compartment | EC | gene rule | PMID
D-Ribulose-5-phosphate 3-epimerase | D-xylulose 5-phosphate(2-) <=> D-ribulose 5-phosphate(2-) | intracellular | 5.1.3.1 | Dshi_3006 | -
ATP:D-xylulose 5-phosphotransferase | H(+) + D-xylulose 5-phosphate(2-) + ADP <=> ATP + D-Xylulose | intracellular | 2.7.1.17 | Dshi_1235 or Dshi_1997 | -
Xylitol:NAD+ 2-oxidoreductase (D-xylulose-forming) | H(+) + NADH(2-) + D-Xylulose <=> xylitol + NAD(+) | intracellular | 1.1.1.9 | Dshi_0551 | -
Ribitol:NAD+ 2-oxidoreductase | H(+) + NADH(2-) + D-Ribulose <=> D-ribitol + NAD(+) | intracellular | 1.1.1.56 | Dshi_0554 | -
UDP-glucose:NAD+ 6-oxidoreductase | H2O + UDP-D-glucose(2-) + 2 NAD(+) <=> 3 H(+) + 2 NADH(2-) + UDP-alpha-D-glucuronate(3-) | intracellular | 1.1.1.22 | Dshi_3861 | -
D-xylose aldose-ketose-isomerase | D-xylose <=> D-Xylulose | intracellular | 5.3.1.5 | Dshi_1996 | -
UTP:alpha-D-glucose-1-phosphate uridylyltransferase | H(+) + diphosphate(3-) + UDP-D-glucose(2-) <=> H(+) + UTP (3-) + alpha-D-glucose 1-phosphate(2-) | intracellular | 2.7.7.9 | Dshi_3577 | -
2,5-dioxopentanoate:NADP+ 5-oxidoreductase | H2O + NADP(+) + 2,5-dioxopentanoate <=> 2 H(+) + 2-oxoglutarate + NADPH | intracellular | 1.2.1.-, 1.2.1.26, 1.2.1.3 | Dshi_0577 or Dshi_1095 or Dshi_1430 or Dshi_3017 or Dshi_3021 | -

Genes: Dshi_3006, Dshi_0554, Dshi_1235, Dshi_1997, Dshi_0551, Dshi_1996, Dshi_3577, Dshi_3861, Dshi_0577, Dshi_1095, Dshi_1430, Dshi_3017, Dshi_3021

Subsystem: Pentose and glucuronate interconversions